GCA_013304445.1 (dienerlab/2026_strain_course): N-acetylneuraminate and N-acetylmannosamine degradation II
Organism: an organism or community that the file does not name
3 reactions and 1 gene.

1. N-acetyl-D-glucosamine 2-epimerase, EC 5.1.3.8
   N-Acetyl-D-glucosamine <-> N-Acetyl-D-mannosamine  (cytosol)
   Genes: JAAITA010000006_1_81
   KEGG R01207; MetaNetX MNXR95247

2. N-acetyl-D-glucosamine 2-epimerase, EC 5.1.3.8
   N-Acetyl-beta-D-glucosamine <-> N-Acetyl-D-mannosamine  (cytosol)
   Genes: JAAITA010000006_1_81

3. N-Acyl-D-glucosamine 2-epimerase, EC 5.1.3.8
   N-Acyl-D-glucosamine <-> N-Acyl-D-mannosamine  (cytosol)
   Genes: JAAITA010000006_1_81
   KEGG R02652; MetaNetX MNXR107644